A KEGG organism pathway
Organism: Pandoraea fibrosis (Prokaryotes > Bacteria > Betaproteobacteria > Pandoraea) (part 2 of 3)
The steps and any description are KEGG's general ones. This genome's genes are matched to them by orthology.

[Further reactions]
  2-Oxoglutarate <=> L-Glutamate. L-Glutamate + NADP+ + H2O <=> 2-Oxoglutarate + Ammonia + NADPH + H+ (R00248, EC 1.4.1.13, 1.4.1.3, 1.4.1.4). Catalysed by glutamate dehydrogenase (NAD(P)+): PI93_004040; glutamate dehydrogenase (NADP+): PI93_000250; glutamate synthase (NADPH) large chain: PI93_005305; glutamate synthase (NADPH) small chain: gltD (PI93_005310).
  5-Oxopentanoate <=> Glutarate. 5-Oxopentanoate + NAD+ + H2O <=> Glutarate + NADH + H+ (R02401, EC 1.2.1.20). Catalysed by succinate-semialdehyde dehydrogenase / glutarate-semialdehyde dehydrogenase: PI93_008165, PI93_010475, PI93_018155, PI93_022540.
  Glutarate <=> Glutaryl-CoA. Glutarate + Succinyl-CoA <=> Glutaryl-CoA + Succinate (R13035, EC 2.8.3.-). Catalysed by glutaryl-CoA transferase: PI93_011955.
  Glutaryl-CoA <=> Crotonoyl-CoA. Glutaryl-CoA + Electron-transferring flavoprotein <=> Crotonoyl-CoA + Reduced electron-transferring flavoprotein + CO2 (R02488, EC 1.3.8.6). Catalysed by glutaryl-CoA dehydrogenase: PI93_010165.
  D-Lysine <=> 6-Amino-2-oxohexanoate (R13034). Catalysed by D-lysine oxidase: PI93_004650.
  Delta1-Piperideine-2-carboxylate <=> L-Pipecolate. L-Pipecolate + NADP+ <=> Delta1-Piperideine-2-carboxylate + NADPH + H+ (R02203, EC 1.5.1.1). Catalysed by 1-piperideine-2-carboxylate/1-pyrroline-2-carboxylate reductase [NAD(P)H]: PI93_024530.
  L-2-Aminoadipate 6-semialdehyde <=> L-2-Aminoadipate (R13037). Catalysed by L-aminoadipate-semialdehyde dehydrogenase: PI93_002975.
  p-Tolualdehyde <=> Toluate. p-Tolualdehyde + NADP+ + H2O <=> Toluate + NADPH + H+ (R05289, EC 1.2.1.28). Catalysed by benzaldehyde dehydrogenase (NAD): PI93_001165.
  2-Methylbenzaldehyde <=> o-Toluate. 2-Methylbenzaldehyde + NADP+ + H2O <=> o-Toluate + NADPH + H+ (R05663, EC 1.2.1.28). Catalysed by benzaldehyde dehydrogenase (NAD): PI93_001165.
  3-Methylbenzaldehyde <=> m-Methylbenzoate. 3-Methylbenzaldehyde + NADP+ + H2O <=> m-Methylbenzoate + NADPH + H+ (R05664, EC 1.2.1.28). Catalysed by benzaldehyde dehydrogenase (NAD): PI93_001165.
  Acetyl phosphate <=> Acetyl-CoA. Acetyl-CoA + Orthophosphate <=> CoA + Acetyl phosphate (R00230, EC 2.3.1.8). Catalysed by phosphate acetyltransferase: pta (PI93_003595).
  Acetate <=> Acetyl-CoA. ATP + Acetate + CoA <=> AMP + Diphosphate + Acetyl-CoA (R00235, EC 6.2.1.1). Catalysed by acetyl-CoA synthetase: acs (PI93_004515), PI93_012865, PI93_013550, PI93_020240.
  10-Formyltetrahydrofolate <=> 5,10-Methenyltetrahydrofolate. 5,10-Methenyltetrahydrofolate + H2O <=> 10-Formyltetrahydrofolate + H+ (R01655, EC 3.5.4.9). Catalysed by methylenetetrahydrofolate dehydrogenase (NADP+) / methenyltetrahydrofolate cyclohydrolase: folD (PI93_017700).
  5,10-Methenyltetrahydrofolate <=> 5,10-Methylenetetrahydrofolate. 5,10-Methylenetetrahydrofolate + NADP+ <=> 5,10-Methenyltetrahydrofolate + NADPH (R01220, EC 1.5.1.5). Catalysed by methylenetetrahydrofolate dehydrogenase (NADP+) / methenyltetrahydrofolate cyclohydrolase: folD.
  5,10-Methylenetetrahydrofolate <=> 5-Methyltetrahydrofolate. 5-Methyltetrahydrofolate + NAD+ <=> 5,10-Methylenetetrahydrofolate + NADH + H+ (R07168, EC 1.5.1.54). Catalysed by methylenetetrahydrofolate reductase (NADH): metF (PI93_001330).
  E-Phenylitaconyl-CoA <=> (2S)-[(R)-Hydroxy(phenyl)methyl]succinyl-CoA. E-Phenylitaconyl-CoA + H2O <=> (2S)-[(R)-Hydroxy(phenyl)methyl]succinyl-CoA (R05599, EC 4.2.1.180). Catalysed by (E)-benzylidenesuccinyl-CoA hydratase: PI93_015345.
  Naphthalene <=> cis-1,2-Dihydronaphthalene-1,2-diol. Naphthalene + Oxygen + NADH + H+ <=> cis-1,2-Dihydronaphthalene-1,2-diol + NAD+ (R02968, EC 1.14.12.12). Catalysed by naphthalene 1,2-dioxygenase ferredoxin component: PI93_008720; naphthalene 1,2-dioxygenase ferredoxin reductase component: PI93_008705.
  2,5-Dihydroxypyridine <=> N-Formylmaleamic acid. 2,5-Dihydroxypyridine + Oxygen <=> N-Formylmaleamic acid (R09125, EC 1.13.11.9). Catalysed by 2,5-dihydroxypyridine 5,6-dioxygenase: PI93_010200.
  Maleic acid <=> Fumarate (R01087, EC 5.2.1.1). Catalysed by maleate isomerase: PI93_012635.
  (2R)-3-Sulfolactate <=> 3-Sulfopyruvate. (2R)-3-Sulfolactate + NAD+ <=> 3-Sulfopyruvate + NADH + H+ (R07136, EC 1.1.1.37). Catalysed by malate dehydrogenase: PI93_018285.
  L-Aspartate <=> 4-Phospho-L-aspartate. ATP + L-Aspartate <=> ADP + 4-Phospho-L-aspartate (R00480, EC 2.7.2.4). Catalysed by aspartate kinase: PI93_018040.
  4-Phospho-L-aspartate <=> L-Aspartate 4-semialdehyde. L-Aspartate 4-semialdehyde + Orthophosphate + NADP+ <=> 4-Phospho-L-aspartate + NADPH + H+ (R02291, EC 1.2.1.11). Catalysed by aspartate-semialdehyde dehydrogenase: asd (PI93_018225).
  3,4-Dihydroxyphenylacetate <=> 2-Hydroxy-5-carboxymethylmuconate semialdehyde. 3,4-Dihydroxyphenylacetate + Oxygen <=> 2-Hydroxy-5-carboxymethylmuconate semialdehyde (R03303, EC 1.13.11.15). Catalysed by 3,4-dihydroxyphenylacetate 2,3-dioxygenase: PI93_004940.
  2-Dehydro-3-deoxy-D-gluconate <=> 2-Dehydro-3-deoxy-6-phospho-D-gluconate. ATP + 2-Dehydro-3-deoxy-D-gluconate <=> ADP + 2-Dehydro-3-deoxy-6-phospho-D-gluconate (R01541, EC 2.7.1.45). Catalysed by 2-dehydro-3-deoxygluconokinase: PI93_013825.
  3-Oxopropanoate <=> Acetyl-CoA. 3-Oxopropanoate + CoA + NAD+ <=> Acetyl-CoA + CO2 + NADH + H+ (R00705, EC 1.2.1.18, 1.2.1.27). Catalysed by malonate-semialdehyde dehydrogenase (acetylating) / methylmalonate-semialdehyde dehydrogenase: mmsA (PI93_003695), mmsA (PI93_007395).
  3-Oxopropanoate <=> Acetyl-CoA. 3-Oxopropanoate + CoA + NADP+ <=> Acetyl-CoA + CO2 + NADPH + H+ (R00706, EC 1.2.1.18). Catalysed by malonate-semialdehyde dehydrogenase (acetylating) / methylmalonate-semialdehyde dehydrogenase: mmsA.
  (S)-Malate <=> Pyruvate + CO2. (S)-Malate + NADP+ <=> Pyruvate + CO2 + NADPH + H+ (R00216, EC 1.1.1.40). Catalysed by malate dehydrogenase (oxaloacetate-decarboxylating)(NADP+): PI93_006590, PI93_008950, PI93_023265.
  2-Oxo-2,3-dihydrofuran-5-acetate <=> 3-Oxoadipate. 2-Oxo-2,3-dihydrofuran-5-acetate + H2O <=> 3-Oxoadipate (R02991, EC 3.1.1.24). Catalysed by 3-oxoadipate enol-lactonase: PI93_002070, pcaD (PI93_007265), PI93_021080, pcaD (PI93_022935).
  Carbazole <=> 2'-Aminobiphenyl-2,3-diol. Carbazole + Oxygen + NADH + H+ <=> 2'-Aminobiphenyl-2,3-diol + NAD+ (R05414, EC 1.14.12.22). Catalysed by carbazole 1,9a-dioxygenase: PI93_011740.
  Carbazole <=> 2'-Aminobiphenyl-2,3-diol. Carbazole + NADPH + H+ + Oxygen <=> 2'-Aminobiphenyl-2,3-diol + NADP+ (R09512, EC 1.14.12.22). Catalysed by carbazole 1,9a-dioxygenase: PI93_011740.
  2'-Aminobiphenyl-2,3-diol <=> 2-Hydroxy-6-oxo-(2'-aminophenyl)-hexa-2,4-dienoate. 2'-Aminobiphenyl-2,3-diol + Oxygen <=> 2-Hydroxy-6-oxo-(2'-aminophenyl)-hexa-2,4-dienoate (R05415, EC 1.13.11.-). Catalysed by 2'-aminobiphenyl-2,3-diol 1,2-dioxygenase, large subunit: PI93_011790.
  Benzaldehyde <=> Benzoate. Benzaldehyde + NAD+ + H2O <=> Benzoate + NADH + H+ (R01419, EC 1.2.1.28). Catalysed by benzaldehyde dehydrogenase (NAD): PI93_001165.
  Phthalate <=> cis-4,5-Dihydroxycyclohexa-1(6),2-diene-1,2-dicarboxylate. Phthalate + Oxygen + NADH + H+ <=> cis-4,5-Dihydroxycyclohexa-1(6),2-diene-1,2-dicarboxylate + NAD+ (R03630, EC 1.14.12.7). Catalysed by phthalate 4,5-dioxygenase: PI93_011765, PI93_023915.
  Thiosulfate <=> Sulfate. Thiosulfate + 5 H2O + 8 Ferricytochrome c <=> 2 Sulfate + 8 Ferrocytochrome c + 10 H+ (R10151). Catalysed by L-cysteine S-thiosulfotransferase: soxA (PI93_023615); L-cysteine S-thiosulfotransferase: soxX (PI93_023610); S-sulfosulfanyl-L-cysteine sulfohydrolase: soxB (PI93_023600); sulfane dehydrogenase subunit SoxC: soxC (PI93_023640); sulfur-oxidizing protein SoxY: soxY (PI93_023625); sulfur-oxidizing protein SoxZ: soxZ (PI93_023620); S-disulfanyl-L-cysteine oxidoreductase SoxD: PI93_023635.
  Hydrogen sulfide <=> Sulfur. Hydrogen sulfide + 2 Ferricytochrome c <=> Sulfur + 2 Ferrocytochrome c + 2 H+ (R09499, EC 1.8.2.3). Catalysed by sulfide dehydrogenase [flavocytochrome c] flavoprotein chain: PI93_023655.
  Acetaldehyde <=> Acetate. Acetaldehyde + NAD+ + H2O <=> Acetate + NADH + H+ (R00710, EC 1.2.1.3). Catalysed by aldehyde dehydrogenase (NAD+): PI93_004755, PI93_010870, PI93_016285, PI93_021125, PI93_021620.
  Acetaldehyde <=> Acetate. Acetaldehyde + NADP+ + H2O <=> Acetate + NADPH + H+ (R00711, EC 1.2.1.-). Catalysed by aldehyde dehydrogenase: PI93_005715.
  Glycolate <=> Glyoxylate. Glycolate + NADP+ <=> Glyoxylate + NADPH + H+ (R00465, EC 1.1.1.79). Catalysed by glyoxylate/hydroxypyruvate/2-ketogluconate reductase: PI93_004165, PI93_007730; glyoxylate/hydroxypyruvate reductase: PI93_001865, PI93_003120, PI93_011755.
  Glycolate <=> Glyoxylate. Glycolate + Oxygen <=> Glyoxylate + Hydrogen peroxide (R00475, EC 1.1.3.15). Catalysed by glycolate dehydrogenase FAD-linked subunit: PI93_007685, PI93_008280; glycolate dehydrogenase FAD-binding subunit: glcE (PI93_007680), glcE (PI93_008270); glycolate dehydrogenase iron-sulfur subunit: glcF (PI93_007675).
  Glycolate <=> Glyoxylate. Glycolate + Acceptor <=> Glyoxylate + Reduced acceptor (R00476, EC 1.1.99.14). Catalysed by glycolate dehydrogenase FAD-linked subunit: PI93_007685, PI93_008280; glycolate dehydrogenase FAD-binding subunit: glcE; glycolate dehydrogenase iron-sulfur subunit: glcF.
  Succinate <=> Succinyl-CoA. Succinyl-CoA + Acetate <=> Acetyl-CoA + Succinate (R10343, EC 2.8.3.18). Catalysed by succinyl-CoA:acetate CoA-transferase: PI93_012165.
  Fumarate + Acetoacetate <=> 4-Fumarylacetoacetate. Acetoacetate + Fumarate <=> 4-Fumarylacetoacetate + H2O (R01364, EC 3.7.1.2). Catalysed by fumarylacetoacetase: fahA (PI93_014535); fumarylacetoacetate (FAA) hydrolase: PI93_002085.
  (S)-Malate <=> Glyoxylate. (S)-Malate + CoA <=> Acetyl-CoA + H2O + Glyoxylate (R00472, EC 2.3.3.9). Catalysed by malate synthase: PI93_000530, PI93_016745.
  Pyruvate <=> Phosphoenolpyruvate. ATP + Pyruvate <=> ADP + Phosphoenolpyruvate (R00200, EC 2.7.1.40). Catalysed by pyruvate kinase: pyk (PI93_009980).
  Phosphoenolpyruvate <=> 3-Phosphonopyruvate (R00661, EC 5.4.2.9). Catalysed by phosphoenolpyruvate phosphomutase: aepX (PI93_020425).
  3-Phosphonopyruvate <=> Phosphonoacetaldehyde. 3-Phosphonopyruvate <=> Phosphonoacetaldehyde + CO2 (R04053, EC 4.1.1.82). Catalysed by phosphonopyruvate decarboxylase: aepY (PI93_020430).
  Phosphonoacetaldehyde <=> Phosphonoacetate. Phosphonoacetaldehyde + NAD+ + H2O <=> Phosphonoacetate + NADH + H+ (R04251, EC 1.2.1.-). Catalysed by phosphonoacetaldehyde dehydrogenase: phnY (PI93_002840).
  Phosphonoacetate <=> Acetate. Phosphonoacetate + H2O <=> Acetate + Orthophosphate (R00318, EC 3.11.1.2). Catalysed by phosphonoacetate hydrolase: phnA (PI93_002835).
  Pyruvate <=> Acetyl-CoA. Pyruvate + CoA + NAD+ <=> Acetyl-CoA + CO2 + NADH + H+ (R00209, EC 1.2.1.104). Catalysed by pyruvate dehydrogenase E1 component: aceE (PI93_007340), aceE (PI93_017685); dihydrolipoyl dehydrogenase: lpdA (PI93_013620), lpdA (PI93_017670); pyruvate dehydrogenase E2 component (dihydrolipoyllysine-residue acetyltransferase): aceF (PI93_017680).
  Pyruvate + Succinate semialdehyde <=> 2,4-Dihydroxyhept-2-enedioate. Succinate semialdehyde + Pyruvate <=> 2,4-Dihydroxyhept-2-enedioate (R01647, EC 4.1.2.52). Catalysed by 4-hydroxy-2-oxoheptanedioate aldolase: PI93_003460, hpaI (PI93_004930).
  Succinate semialdehyde <=> Succinate. Succinate semialdehyde + NAD+ + H2O <=> Succinate + NADH + H+ (R00713, EC 1.2.1.16). Catalysed by succinate-semialdehyde dehydrogenase / glutarate-semialdehyde dehydrogenase: PI93_008165, PI93_010475, PI93_018155, PI93_022540.
  Succinate semialdehyde <=> Succinate. Succinate semialdehyde + NADP+ + H2O <=> Succinate + NADPH + H+ (R00714, EC 1.2.1.16, 1.2.1.79). Catalysed by succinate-semialdehyde dehydrogenase / glutarate-semialdehyde dehydrogenase: PI93_008165, PI93_010475, PI93_018155, PI93_022540.
  (S)-3-Hydroxybutanoyl-CoA <=> Acetoacetyl-CoA. (S)-3-Hydroxybutanoyl-CoA + NADP+ <=> Acetoacetyl-CoA + NADPH + H+ (R01976, EC 1.1.1.157). Catalysed by 3-hydroxybutyryl-CoA dehydrogenase: PI93_001800, PI93_018355.
  2-Hydroxymuconate semialdehyde <=> 3-Carboxy-2-hydroxymuconate semialdehyde. 2-Hydroxymuconate semialdehyde + CO2 <=> 3-Carboxy-2-hydroxymuconate semialdehyde (R02763, EC 4.1.1.-). Catalysed by HCOMODA/2-hydroxy-3-carboxy-muconic semialdehyde decarboxylase: PI93_003025.
  Oxaloacetate <=> Phosphoenolpyruvate. GTP + Oxaloacetate <=> GDP + Phosphoenolpyruvate + CO2 (R00431, EC 4.1.1.32). Catalysed by phosphoenolpyruvate carboxykinase (GTP): PI93_000810.
  Oxaloacetate <=> Phosphoenolpyruvate. ITP + Oxaloacetate <=> IDP + Phosphoenolpyruvate + CO2 (R00726, EC 4.1.1.32). Catalysed by phosphoenolpyruvate carboxykinase (GTP): PI93_000810.
  Adipyl-CoA <=> 5-Carboxy-2-pentenoyl-CoA. Adipyl-CoA + FAD <=> 5-Carboxy-2-pentenoyl-CoA + FADH2 (R06943, EC 1.3.99.-). Catalysed by acyl-CoA dehydrogenase: PI93_009555.
  L-Glutamate <=> L-Glutamine. 2 L-Glutamate + NADP+ <=> L-Glutamine + 2-Oxoglutarate + NADPH + H+ (R00114, EC 1.4.1.13). Catalysed by glutamate synthase (NADPH) large chain: PI93_005305; glutamate synthase (NADPH) small chain: gltD.
  L-Glutamate <=> 2-Oxoglutarate. L-Glutamate + NAD+ + H2O <=> 2-Oxoglutarate + Ammonia + NADH + H+ (R00243, EC 1.4.1.2, 1.4.1.3). Catalysed by glutamate dehydrogenase (NAD(P)+): PI93_004040; glutamate dehydrogenase: PI93_011290.
  2-Oxoglutarate <=> Succinyl-CoA. 2-Oxoglutarate + CoA + NAD+ <=> Succinyl-CoA + CO2 + NADH + H+ (R08549, EC 1.2.1.105). Catalysed by 2-oxoglutarate dehydrogenase E1 component: PI93_013610; dihydrolipoyl dehydrogenase: lpdA; 2-oxoglutarate dehydrogenase E2 component (dihydrolipoamide succinyltransferase): odhB (PI93_013615).
  4-Aminobutanoate <=> Succinate semialdehyde. 4-Aminobutanoate + 2-Oxoglutarate <=> Succinate semialdehyde + L-Glutamate (R01648, EC 2.6.1.19). Catalysed by 4-aminobutyrate aminotransferase: gabT (PI93_020515).
  L-Glutamate <=> L-Glutamyl-tRNA(Glu). tRNA(Glu) + L-Glutamate + ATP <=> L-Glutamyl-tRNA(Glu) + Diphosphate + AMP (R05578, EC 6.1.1.17). Catalysed by glutamyl-tRNA synthetase: PI93_018100.
  L-Glutamyl-tRNA(Glu) <=> (S)-4-Amino-5-oxopentanoate. L-Glutamyl-tRNA(Glu) + NADPH + H+ <=> (S)-4-Amino-5-oxopentanoate + tRNA(Glu) + NADP+ (R04109, EC 1.2.1.70). Catalysed by glutamyl-tRNA reductase: PI93_005930.
  (S)-4-Amino-5-oxopentanoate <=> 5-Aminolevulinate. 5-Aminolevulinate <=> (S)-4-Amino-5-oxopentanoate (R02272, EC 5.4.3.8). Catalysed by glutamate-1-semialdehyde 2,1-aminomutase: hemL (PI93_022430).
  5-Aminolevulinate <=> Porphobilinogen. 2 5-Aminolevulinate <=> Porphobilinogen + 2 H2O (R00036, EC 4.2.1.24). Catalysed by porphobilinogen synthase: hemB (PI93_005205).
  Porphobilinogen <=> Hydroxymethylbilane. 4 Porphobilinogen + H2O <=> Hydroxymethylbilane + 4 Ammonia (R00084, EC 2.5.1.61). Catalysed by hydroxymethylbilane synthase: hemC (PI93_021660).
  Hydroxymethylbilane <=> Uroporphyrinogen III. Hydroxymethylbilane <=> Uroporphyrinogen III + H2O (R03165, EC 4.2.1.75). Catalysed by uroporphyrinogen-III synthase: PI93_021655.
  Uroporphyrinogen III <=> Precorrin 2. 2 S-Adenosyl-L-methionine + Uroporphyrinogen III <=> 2 S-Adenosyl-L-homocysteine + Precorrin 2 (R03194, EC 2.1.1.107). Catalysed by uroporphyrin-III C-methyltransferase: cobA (PI93_009580), cobA (PI93_022105); uroporphyrin-III C-methyltransferase: PI93_021650.
  Isocitrate <=> Glyoxylate. Isocitrate <=> Succinate + Glyoxylate (R00479, EC 4.1.3.1). Catalysed by isocitrate/methylisocitrate lyase: aceA.
  3-Phospho-D-glycerate <=> 3-Phosphonooxypyruvate. 3-Phospho-D-glycerate + NAD+ <=> 3-Phosphonooxypyruvate + NADH + H+ (R01513, EC 1.1.1.95). Catalysed by D-3-phosphoglycerate dehydrogenase / 2-oxoglutarate reductase: PI93_000805.
  Glycerone phosphate <=> Methylglyoxal. Glycerone phosphate <=> Methylglyoxal + Orthophosphate (R01016, EC 4.2.3.3). Catalysed by methylglyoxal synthase: PI93_009285.
  D-Ribose 5-phosphate <=> 5-Phospho-alpha-D-ribose 1-diphosphate. ATP + D-Ribose 5-phosphate <=> AMP + 5-Phospho-alpha-D-ribose 1-diphosphate (R01049, EC 2.7.6.1). Catalysed by ribose-phosphate pyrophosphokinase: prs (PI93_002605).
  D-Lysine <=> 6-Amino-2-oxohexanoate. D-Lysine + 2-Oxo acid <=> 6-Amino-2-oxohexanoate + D-Amino acid (R02851, EC 2.6.1.21). Catalysed by D-alanine transaminase: PI93_002205.
  Delta1-Piperideine-2-carboxylate <=> L-Pipecolate. L-Pipecolate + NAD+ <=> Delta1-Piperideine-2-carboxylate + NADH + H+ (R02201, EC 1.5.1.1). Catalysed by 1-piperideine-2-carboxylate/1-pyrroline-2-carboxylate reductase [NAD(P)H]: PI93_024530.
  L-Serine <=> O-Acetyl-L-serine. L-Serine + Acetyl-CoA <=> O-Acetyl-L-serine + CoA (R00586, EC 2.3.1.30). Catalysed by serine O-acetyltransferase: PI93_015260, cysE (PI93_018085).
  L-Serine <=> 5,10-Methylenetetrahydromethanopterin. L-Serine + 5,6,7,8-Tetrahydromethanopterin <=> 5,10-Methylenetetrahydromethanopterin + Glycine + H2O (R09099, EC 2.1.2.1). Catalysed by glycine hydroxymethyltransferase: PI93_010830.
  2-Phospho-D-glycerate <=> 3-Phospho-D-glycerate (R01518, EC 5.4.2.11). Catalysed by 2,3-bisphosphoglycerate-dependent phosphoglycerate mutase: gpmA (PI93_002360); 2,3-bisphosphoglycerate-dependent phosphoglycerate mutase: PI93_004135.
  alpha-D-Glucose 6-phosphate <=> beta-D-Fructose 6-phosphate (R02740, EC 5.3.1.9). Catalysed by glucose-6-phosphate isomerase: PI93_014245.
  Homogentisate <=> 4-Maleylacetoacetate. Homogentisate + Oxygen <=> 4-Maleylacetoacetate (R02519, EC 1.13.11.5). Catalysed by homogentisate 1,2-dioxygenase: PI93_014530.
  4-Maleylacetoacetate <=> 4-Fumarylacetoacetate (R03181, EC 5.2.1.2). Catalysed by maleylacetoacetate isomerase: maiA (PI93_002545), maiA (PI93_003085).
  2,5-Dihydroxybenzoate <=> Maleylpyruvate. 2,5-Dihydroxybenzoate + Oxygen <=> Maleylpyruvate (R02656, EC 1.13.11.4). Catalysed by gentisate 1,2-dioxygenase: gtdA (PI93_003095), PI93_020905.
  3-Fumarylpyruvate <=> Fumarate + Pyruvate. 3-Fumarylpyruvate + H2O <=> Fumarate + Pyruvate (R01085, EC 3.7.1.20, 3.7.1.5). Catalysed by acylpyruvate hydrolase: PI93_009430; fumarylpyruvate hydrolase: PI93_003090, PI93_012325.
  4-Hydroxybenzoate <=> Phenol. 4-Hydroxybenzoate <=> Phenol + CO2 (R01238, EC 4.1.1.61). Catalysed by flavin prenyltransferase: PI93_005910.
  3,4-Dihydroxybenzoate <=> 3-Carboxy-cis,cis-muconate. 3,4-Dihydroxybenzoate + Oxygen <=> 3-Carboxy-cis,cis-muconate (R01631, EC 1.13.11.3). Catalysed by protocatechuate 3,4-dioxygenase, alpha subunit: pcaG (PI93_022950); protocatechuate 3,4-dioxygenase, beta subunit: pcaH (PI93_022955).
  Formate <=> CO2. Formate + NAD+ <=> H+ + CO2 + NADH (R00519, EC 1.17.1.9). Catalysed by formate dehydrogenase: PI93_003345; formate dehydrogenase major subunit: PI93_016145, fdnG (PI93_019905), PI93_020075; formate dehydrogenase iron-sulfur subunit: PI93_016150, fdxH (PI93_019900), PI93_020070; formate dehydrogenase subunit delta: PI93_016135, PI93_020080; formate dehydrogenase subunit gamma: PI93_016155, PI93_019895, PI93_020065.
  4-Hydroxybenzoate <=> 3,4-Dihydroxybenzoate. 4-Hydroxybenzoate + Oxygen + NADPH + H+ <=> 3,4-Dihydroxybenzoate + NADP+ + H2O (R01298, EC 1.14.13.2). Catalysed by p-hydroxybenzoate 3-monooxygenase: pobA (PI93_022925).
  Benzoyl-CoA <=> 2,3-Epoxy-2,3-dihydrobenzoyl-CoA. Benzoyl-CoA + NADPH + H+ + Oxygen <=> 2,3-Epoxy-2,3-dihydrobenzoyl-CoA + NADP+ + H2O (R09555, EC 1.14.13.208). Catalysed by benzoyl-CoA 2,3-epoxidase subunit A: boxA (PI93_010800); benzoyl-CoA 2,3-epoxidase subunit B: boxB (PI93_010795).
  4-Hydroxybenzoate <=> 4-Hydroxybenzoyl-CoA. 4-Hydroxybenzoyl-CoA + H2O <=> 4-Hydroxybenzoate + CoA (R01301, EC 3.1.2.23). Catalysed by 4-hydroxybenzoyl-CoA thioesterase: PI93_011470.
  Benzoate <=> Benzoyl-CoA. ATP + Benzoate + CoA <=> AMP + Diphosphate + Benzoyl-CoA (R01422, EC 6.2.1.25). Catalysed by benzoate-CoA ligase: PI93_010770.
  2,3-Dihydroxybenzoate <=> 3-Carboxy-2-hydroxymuconate semialdehyde. 2,3-Dihydroxybenzoate + Oxygen <=> 3-Carboxy-2-hydroxymuconate semialdehyde (R01507, EC 1.13.11.14). Catalysed by 2,3-dihydroxy-p-cumate/2,3-dihydroxybenzoate 3,4-dioxygenase: PI93_003020, PI93_021420.
  3-Hydroxybenzoate <=> 2,5-Dihydroxybenzoate. 3-Hydroxybenzoate + Oxygen + NADH + H+ <=> 2,5-Dihydroxybenzoate + NAD+ + H2O (R02589, EC 1.14.13.24). Catalysed by 3-hydroxybenzoate 6-monooxygenase: PI93_003080.
  S-(Hydroxymethyl)glutathione <=> S-Formylglutathione. S-(Hydroxymethyl)glutathione + NAD+ <=> S-Formylglutathione + NADH + H+ (R06983, EC 1.1.1.284). Catalysed by S-(hydroxymethyl)glutathione dehydrogenase / alcohol dehydrogenase: PI93_007475.
  S-Formylglutathione <=> Formate. S-Formylglutathione + H2O <=> Formate + Glutathione (R00527, EC 3.1.2.12). Catalysed by S-formylglutathione hydrolase: fghA (PI93_017385).
  3-Hydroxybenzaldehyde <=> 3-Hydroxybenzoate. 3-Hydroxybenzaldehyde + NAD+ + H2O <=> 3-Hydroxybenzoate + NADH + H+ (R07667, EC 1.2.1.28). Catalysed by benzaldehyde dehydrogenase (NAD): PI93_001165.
  4-Hydroxybenzaldehyde <=> 4-Hydroxybenzoate. 4-Hydroxybenzaldehyde + NAD+ + H2O <=> 4-Hydroxybenzoate + NADH + H+ (R01293, EC 1.2.1.28). Catalysed by benzaldehyde dehydrogenase (NAD): PI93_001165.
  D-Gluconic acid <=> 6-Phospho-D-gluconate. ATP + D-Gluconic acid <=> ADP + 6-Phospho-D-gluconate (R01737, EC 2.7.1.12). Catalysed by gluconokinase: PI93_004190.
  D-Gluconic acid <=> 2-Keto-D-gluconic acid. D-Gluconic acid + NADP+ <=> 2-Keto-D-gluconic acid + NADPH + H+ (R01739, EC 1.1.1.215). Catalysed by glyoxylate/hydroxypyruvate/2-ketogluconate reductase: PI93_004165, PI93_007730.
  D-Gluconic acid <=> 2-Keto-D-gluconic acid. D-Gluconic acid + FAD <=> 2-Keto-D-gluconic acid + FADH2 (R01741, EC 1.1.99.3). Catalysed by gluconate 2-dehydrogenase alpha chain: PI93_019215; gluconate 2-dehydrogenase gamma chain: PI93_019220.
  L-Aspartate 4-semialdehyde <=> (2S,4S)-4-Hydroxy-2,3,4,5-tetrahydrodipicolinate. L-Aspartate 4-semialdehyde + Pyruvate <=> (2S,4S)-4-Hydroxy-2,3,4,5-tetrahydrodipicolinate + H2O (R10147, EC 4.3.3.7). Catalysed by 4-hydroxy-tetrahydrodipicolinate synthase: dapA (PI93_014795), PI93_015030, PI93_018545, dapA (PI93_020770), PI93_021595, dapA (PI93_022390).
  2-Oxohept-3-enedioate <=> 2,4-Dihydroxyhept-2-enedioate. 2-Oxohept-3-enedioate + H2O <=> 2,4-Dihydroxyhept-2-enedioate (R04132, EC 4.2.1.-). Catalysed by 2-oxo-hept-3-ene-1,7-dioate hydratase: hpaH (PI93_004925).
  3-Hydroxypimeloyl-CoA <=> 3-Oxopimeloyl-CoA. 3-Hydroxypimeloyl-CoA + NAD+ <=> 3-Oxopimeloyl-CoA + NADH + H+ (R05305, EC 1.1.1.35). Catalysed by 3-hydroxyacyl-CoA dehydrogenase: PI93_004010, PI93_014320.
  3-Oxopimeloyl-CoA <=> Glutaryl-CoA. 3-Oxopimeloyl-CoA + CoA <=> Glutaryl-CoA + Acetyl-CoA (R05586, EC 2.3.1.16). Catalysed by acetyl-CoA acyltransferase: PI93_004015, PI93_015415.
  Xanthine <=> Urate. Xanthine + NAD+ + H2O <=> Urate + NADH + H+ (R02103, EC 1.17.1.4). Catalysed by xanthine dehydrogenase YagR molybdenum-binding subunit: PI93_021475; xanthine dehydrogenase YagS FAD-binding subunit: PI93_021480; xanthine dehydrogenase small subunit: xdhA (PI93_011110); xanthine dehydrogenase large subunit: xdhB (PI93_011105); xanthine dehydrogenase YagT iron-sulfur-binding subunit: PI93_021485.
  5-Hydroxyisourate <=> 5-Hydroxy-2-oxo-4-ureido-2,5-dihydro-1H-imidazole-5-carboxylate. 5-Hydroxyisourate + H2O <=> 5-Hydroxy-2-oxo-4-ureido-2,5-dihydro-1H-imidazole-5-carboxylate (R06601, EC 3.5.2.17). Catalysed by 5-hydroxyisourate hydrolase: uraH (PI93_016335).
  (S)-Allantoin <=> Allantoate. (S)-Allantoin + H2O <=> Allantoate (R02425, EC 3.5.2.5). Catalysed by allantoinase: PI93_012515; allantoinase: puuE (PI93_016385).
  Allantoate <=> (S)-Ureidoglycolate + Urea. Allantoate + H2O <=> (S)-Ureidoglycolate + Urea (R02422, EC 3.5.3.4). Catalysed by allantoicase: alc (PI93_011485), alc (PI93_016375).
  Urea <=> HCO3- + Ammonia. Urea + 2 H2O <=> HCO3- + 2 Ammonia (R13420, EC 3.5.1.5). Catalysed by urease subunit alpha: ureC (PI93_001380); urease subunit beta: PI93_001385; urease subunit gamma: PI93_001395.
  Ammonia <=> L-Glutamine. ATP + L-Glutamate + Ammonia <=> ADP + Orthophosphate + L-Glutamine (R00253, EC 6.3.1.2). Catalysed by glutamine synthetase: glnA (PI93_017305).
  (S)-Ureidoglycine <=> (S)-Ureidoglycolate. (S)-Ureidoglycine + H2O <=> (S)-Ureidoglycolate + Ammonia (R05554, EC 3.5.3.26). Catalysed by (S)-ureidoglycine aminohydrolase: PI93_014955.
  Urate <=> 5-Hydroxyisourate. Urate + NADH + H+ + Oxygen <=> 5-Hydroxyisourate + NAD+ + H2O (R09514, EC 1.14.13.113). Catalysed by FAD-dependent urate hydroxylase: PI93_009760.
  Acrylic acid <=> Acrylamide. Acrylic acid + Ammonia <=> Acrylamide + H2O (R05551, EC 3.5.1.4). Catalysed by amidase: PI93_010370.
  Sulfite <=> Sulfate. Sulfite + H2O + 2 Ferricytochrome c <=> Sulfate + 2 Ferrocytochrome c + 2 H+ (R00528, EC 1.8.2.1). Catalysed by sulfite dehydrogenase (cytochrome) subunit A: PI93_023760.
  O-Succinyl-L-homoserine + Hydrogen sulfide <=> L-Homocysteine + Succinate (R01288, EC 2.5.1.-). Catalysed by O-succinylhomoserine sulfhydrylase: PI93_018165.
  Hydrogen sulfide <=> Polysulfide. n Hydrogen sulfide + n Quinone <=> Polysulfide + n Hydroquinone (R10152, EC 1.8.5.4). Catalysed by sulfide:quinone oxidoreductase: PI93_016255.
  3-Oxoadipate <=> 3-Oxoadipyl-CoA. Succinyl-CoA + 3-Oxoadipate <=> Succinate + 3-Oxoadipyl-CoA (R02990, EC 2.8.3.6). Catalysed by 3-oxoadipate CoA-transferase, alpha subunit: PI93_003395; 3-oxoadipate CoA-transferase, beta subunit: PI93_003390.
  Anthranilate <=> Anthraniloyl-CoA. ATP + Anthranilate + CoA <=> AMP + Diphosphate + Anthraniloyl-CoA (R00982, EC 6.2.1.32). Catalysed by 2-aminobenzoate-CoA ligase: PI93_011465.
  Anthraniloyl-CoA <=> 2-Amino-5-oxocyclohex-1-enecarbonyl-CoA. Anthraniloyl-CoA + Oxygen + 2 NADH + 2 H+ <=> 2-Amino-5-oxocyclohex-1-enecarbonyl-CoA + H2O + 2 NAD+ (R03998, EC 1.14.13.40). Catalysed by anthraniloyl-CoA monooxygenase: PI93_011445.
  Anthraniloyl-CoA <=> 2-Amino-5-oxocyclohex-1-enecarbonyl-CoA. Anthraniloyl-CoA + Oxygen + 2 NADPH + 2 H+ <=> 2-Amino-5-oxocyclohex-1-enecarbonyl-CoA + H2O + 2 NADP+ (R03999, EC 1.14.13.40). Catalysed by anthraniloyl-CoA monooxygenase: PI93_011445.
  Thiosulfate <=> Sulfite. Thiosulfate + Cyanide ion <=> Sulfite + Thiocyanate (R01931, EC 2.8.1.1). Catalysed by thiosulfate/3-mercaptopyruvate sulfurtransferase: PI93_012060, PI93_020720.
  Parapyruvate <=> Pyruvate. Parapyruvate <=> 2 Pyruvate (R00008, EC 4.1.3.17). Catalysed by 4-hydroxy-4-methyl-2-oxoglutarate aldolase: ligK (PI93_001235), PI93_023880, PI93_023885, PI93_023890.

This pathway is Microbial metabolism in diverse environments - Pandoraea fibrosis.
KEGG pathway pfib01120
